596315.3 (emmamglass/ProbioticsAndWomensHealth): Amino sugar and nucleotide sugar metabolism
Organism: Peptostreptococcus stomatis DSM 17678
10 reactions and 7 genes.
The model file names no subsystems; reactions are grouped by the subsystem or pathway that their identifiers have in BiGG, VMH, KEGG or MetaCyc, so a group may be only a fragment of its pathway.
Identifiers like psor:RSJ16_16890 are KEGG genes, often of other species, which seem to stand in for this genome's matching genes.

1. Phosphoglucosamine Mutase (rxn32450_c), EC 5.4.2.10
   D-Glucosamine phosphate <-> D-Glucosamine1-phosphate  (cytosol)
   Genes: psor:RSJ16_16890

2. Glucosamine-1-Phosphate N-Acetyltransferase (rxn30020_c), EC 2.3.1.157
   D-Glucosamine1-phosphate + Acetyl-CoA -> CoA + H+ + N-Acetyl-D-glucosamine1-phosphate  (cytosol)
   Genes: psor:RSJ16_01225

3. Udp-N-Acetylglucosamine Diphosphorylase (rxn30068_c), EC 2.7.7.23
   N-Acetyl-D-glucosamine1-phosphate + UTP <-> PPi + UDP-N-acetylglucosamine  (cytosol)
   Genes: psor:RSJ16_01225

4. Phosphoenolpyruvate:Udp-N-Acetyl-D-Glucosamine 1-Carboxyvinyl-Transferase (rxn00461_c), EC 2.5.1.7
   UDP-N-acetylglucosamine + Phosphoenolpyruvate -> UDP-N-acetylglucosamine enolpyruvate + Phosphate  (cytosol)
   Genes: pdc:CDIF630_00239

5. UDP-N-acetylmuramate:NADP+ oxidoreductase (rxn02285_c), EC 1.1.1.158, 1.3.1.98
   UDP-MurNAc + NADP <-> NADPH + H+ + UDP-N-acetylglucosamine enolpyruvate  (cytosol)
   Genes: cdf:CD630_34020

6. UDP-N-acetylmuramate:NADP+ oxidoreductase (rxn02284_c), EC 1.1.1.158, 1.3.1.98
   UDP-MurNAc + NAD <-> NADH + H+ + UDP-N-acetylglucosamine enolpyruvate  (cytosol)
   Genes: cdf:CD630_34020

7. Udp-N-Acetylglucosamine Hydro-Lyase (Inverting; Udp-2-Acetamido-2,6-Dideoxy-Beta-L-Arabino-Hexos-4-Ulose-Forming) (rxn16543_c), EC 4.2.1.115
   UDP-N-acetylglucosamine -> UDP-2-acetamido-2,6-dideoxy-beta-L-arabino-4-hexulose + H2O  (cytosol)
   Genes: gah:GAH_01467

8. UDP-N-acetyl-D-glucosamine 2-epimerase (rxn00297_c), EC 5.1.3.14
   UDP-N-acetylglucosamine <-> UDP-N-acetyl-D-mannosamine  (cytosol)

9. chitobiose N-acetylglucosaminohydrolase (rxn15005_c), EC 3.2.1.52
   Chitobiose + H2O <-> 2 N-Acetyl-beta-D-glucosamine  (cytosol)
   Genes: phx:KGNDJEFE_02203

10. D-Glucosamine-6-Phosphate Aminohydrolase (Ketol Isomerizing) (rxn15061_c), EC 3.5.99.6
   H2O + D-Glucosamine phosphate <-> NH3 + 6-O-phosphonato-beta-D-fructofuranose  (cytosol)
   Genes: rto:RTO_23790